Vitamin B12 metabolism in Streptococcus australis ERR2221360
Subsystem of AGORA2 Streptococcus australis ERR2221360, a genome-scale metabolic model of Streptococcus australis ERR2221360, version 2.01. It holds 6 reactions.

- ATP + Cobinamide + H+ ⇌ Adenosyl cobinamide + triphosphate(5-) in the cytosol. Cobinamide adenyltransferase (EC 2.5.1.17), no gene assigned.
- Adenosyl cobinamide + ATP → Adenosyl cobinamide phosphate + ADP + H+ in the cytosol. Adenosyl cobinamide kinase (EC 2.7.1.156), no gene assigned.
- Adenosyl cobinamide phosphate + GTP + H+ → Adenosine-GDP-cobinamide + Diphosphate in the cytosol. Adenosyl cobinamide phosphate guanyltransferase (EC 2.7.1.156), no gene assigned.
- Adenosine-GDP-cobinamide + N1-(alpha-D-ribosyl)-5,6-dimethylbenzimidazole → Adenosylcobalamin + GMP + H+ in the cytosol. Adenosylcobalamin 5-phosphate synthase (EC 3.1.3.73), no gene assigned.
- 2 S-Adenosyl-L-methionine + Coproporphyrinogen III → 2 CO2 + 2 5-Deoxyadenosine + 2 L-methionine + Protoporphyrinogen IX in the cytosol. Oxygen Independent coproporphyrinogen-III oxidase (EC 1.3.99.22), no gene assigned.
- N1-(5-Phospho-alpha-D-ribosyl)-5,6-dimethylbenzimidazole + H2O → phosphate + N1-(alpha-D-ribosyl)-5,6-dimethylbenzimidazole in the cytosol. alpha-ribazole 5-phosphate phosphatase (EC 3.1.3.-), no gene assigned.